Aminosugar metabolism in Enterococcus faecalis WH257
Subsystem of AGORA2 Enterococcus faecalis WH257, a genome-scale metabolic model of Enterococcus faecalis WH257, version 2.01. It holds 11 reactions and 15 genes.

1. N-Acetylglucosamine Kinase, EC 2.7.1.59
   N-acetyl-D-glucosamine + ATP => N-acetyl-D-glucosamine 6-phosphate(2-) + ADP + proton  (cytosol)

2. N-Acetylglucosamine-6-Phosphate Deacetylase, EC 3.5.1.25
   N-acetyl-D-glucosamine 6-phosphate(2-) + Water => Acetate + D-Glucosamine 6-phosphate  (cytosol)
   Genes: UCU_RS08745 or UCU_RS16995

3. Glucosamine-6-Phosphate Deaminase, EC 3.5.99.6
   D-Glucosamine 6-phosphate + Water => D-Fructose 6-phosphate + Ammonium  (cytosol)
   Genes: UCU_RS04865 or UCU_RS04940

4. Glutamine-Fructose-6-Phosphate Transaminase, EC 2.6.1.16
   D-Fructose 6-phosphate + L-glutamine => D-Glucosamine 6-phosphate + L-glutamate  (cytosol)
   Genes: 1158628.3.1886.peg

5. UDP-N-Acetylglucosamine Diphosphorylase, EC 2.7.7.23
   N-Acetyl-D-glucosamine 1-phosphate + proton + UTP => Diphosphate + UDP-N-acetyl-alpha-D-glucosamine(2-)  (cytosol)
   Genes: 1158628.3.39_5_4.peg

6. UDP-N-acetylglucosamine 2-epimerase, EC 5.1.3.14
   UDP-N-acetyl-alpha-D-glucosamine(2-) <=> UDP-N-acetyl-D-mannosamine  (cytosol)
   Genes: UCU_RS15995

7. beta-1,4-N-acetylmannosaminyltransferase, EC 2.4.1.187
   UDP-N-acetyl-D-mannosamine + Undecaprenyl diphospho N-acetyl-glucosamine <=> N-Acetyl-beta-D-mannosaminyl-1,4-N-acetyl-D- glucosaminyldiphosphoundecaprenol + proton + UDP  (cytosol)
   Genes: UCU_RS08050

8. UDP-N-acetyl-D-glucosamine 2-epimerase (Hydrolysis), EC 3.2.1.183, 5.1.3.14, 5.1.3.7
   Water + UDP-N-acetyl-alpha-D-glucosamine(2-) <=> N-acetyl-D-mannosamine + proton + UDP  (cytosol)
   Genes: UCU_RS15995

9. UDP-N-Acetylglucosamine 4-Epimerase, EC 5.1.3.7
   UDP-N-acetyl-alpha-D-glucosamine(2-) <=> UDP-N-acetyl-D-galactosamine(2-)  (cytosol)
   Genes: UCU_RS05310 or UCU_RS07395 or UCU_RS12470 or UCU_RS15125

10. UDP-N-acetylglucosamine 1-carboxyvinyltransferase (EC 2.5.1.7)
   Phosphoenolpyruvate + UDP-N-acetyl-alpha-D-glucosamine(2-) <=> hydrogenphosphate + UDP-N-acetyl-3-O-(1-carboxyvinyl)-D-glucosamine  (cytosol)
   Genes: UCU_RS14000 or UCU_RS07890

11. UDPgalactopyranose mutase, EC 5.4.99.9
   UDP-D-galactose(2-) => UDP-D-galacto-1,4-furanose  (cytosol)
   Genes: UCU_RS13610

Genes: UCU_RS08745, UCU_RS16995, UCU_RS04865, UCU_RS04940, 1158628.3.1886.peg, UCU_RS08050, UCU_RS15995, UCU_RS05310, UCU_RS07395, UCU_RS12470, UCU_RS15125, UCU_RS14000, UCU_RS07890, 1158628.3.39_5_4.peg, UCU_RS13610